Path2Models BMID000000142551: Riboflavin metabolism
Organism: Escherichia coli O104:H4 (strain 2009EL-2050)
12 reactions and 10 genes.
The model assigns no subsystems; reactions are grouped by the KEGG pathway of their KEGG reaction, so a group may be only a fragment of its pathway. Arrows are two-way because the pipeline did not curate directions.

1. ATP:FMN adenylyltransferase (MNXR55426_i), EC 2.7.7.2
   H(+) + ATP + flavin mononucleotide ⇌ diphosphate(3-) + FAD  (intracellular)
   Genes: O3M_21325
   KEGG R00161

2. GTP 7,8-8,9-dihydrolase (diphosphate-forming) (MNXR2835_i), EC 3.5.4.25
   3 H2O + GTP ⇌ 2 H(+) + diphosphate(3-) + formate + 2,5-diamino-4-hydroxy-6-(5-phosphonatoribosylamino)pyrimidine(3-)  (intracellular)
   Genes: O3M_13930
   KEGG R00425

3. 2,5-Diamino-6-hydroxy-4-(5-phosphoribosylamino)-pyrimidine 2-aminohydrolase (MNXR1583_i), EC 3.5.4.26
   H(+) + H2O + 2,5-diamino-4-hydroxy-6-(5-phosphonatoribosylamino)pyrimidine(3-) ⇌ NH4(+) + 5-amino-6-(5-phospho-D-ribosylamino)uracil  (intracellular)
   Genes: O3M_19420
   KEGG R03459

4. 5-amino-6-(5-phosphoribitylamino)uracil:NADP+ 1'-oxidoreductase (MNXR745_i), EC 1.1.1.193
   H(+) + 5-amino-6-(5-phospho-D-ribosylamino)uracil + NADPH ⇌ 5-amino-6-(5-phospho-D-ribitylamino)uracil + NADP(+)  (intracellular)
   Genes: O3M_19420
   KEGG R03458

5. FMNH2:NADP+ oxidoreductase (MNXR55424_i), EC 1.5.1.-, 1.5.1.29, 1.5.1.38, 1.5.1.39
   2 H(+) + flavin mononucleotide + NADPH ⇌ FMNH2 + NADP(+)  (intracellular)
   Genes: O3M_16630 or O3M_24565
   KEGG R05706

6. FMNH2:NAD+ oxidoreductase (MNXR55427_i), EC 1.5.1.-, 1.5.1.29, 1.5.1.39, 1.5.1.41, 1.5.1.42
   2 H(+) + NADH(2-) + flavin mononucleotide ⇌ FMNH2 + NAD(+)  (intracellular)
   Genes: O3M_24565 or O3M_16630
   KEGG R05705

7. D-ribulose 5-phosphate formate-lyase (L-3,4-dihydroxybutan-2-one 4-phosphate-forming) (MNXR55201_i), EC 4.1.99.12
   H(+) + 1-deoxy-L-glycero-tetrulose 4-phosphate + formate ⇌ D-ribulose 5-phosphate(2-)  (intracellular)
   Genes: O3M_03775
   KEGG R07281

8. riboflavin-5-phosphate phosphohydrolase (acid optimum) (MNXR54973_i), EC 3.1.3.-, 3.1.3.2
   H2O + flavin mononucleotide ⇌ riboflavin + phosphate  (intracellular)
   Genes: O3M_16415 or O3M_23495
   KEGG R00548

9. ATP:riboflavin 5'-phosphotransferase (MNXR55877_i), EC 2.7.1.26
   H(+) + flavin mononucleotide + ADP ⇌ riboflavin + ATP  (intracellular)
   Genes: O3M_21325
   KEGG R00549

10. 6,7-Dimethyl-8-(1-D-ribityl)lumazine:6,7-dimethyl-8-(1-D-ribityl)lumazine 2,3-butanediyltransferase (MNXR4584_i), EC 2.5.1.9
   H(+) + riboflavin + 5-amino-6-(D-ribitylamino)uracil ⇌ H(+) + 2 6,7-dimethyl-8-(1-D-ribityl)lumazine  (intracellular)
   Genes: O3M_11880
   KEGG R00066

11. 5-amino-6-(D-ribitylamino)uracil butanedionetransferase (MNXR55878_i), EC 2.5.1.78, 2.5.1.9
   H(+) + 6,7-dimethyl-8-(1-D-ribityl)lumazine + 2 H2O + phosphate ⇌ H(+) + 1-deoxy-L-glycero-tetrulose 4-phosphate + 5-amino-6-(D-ribitylamino)uracil  (intracellular)
   Genes: O3M_19415
   KEGG R04457

12. CTP:riboflavin 5'-phosphotransferase (MNXR57281_i), EC 2.7.1.161
   H(+) + CDP + flavin mononucleotide ⇌ riboflavin + CTP(3-)  (intracellular)
   Genes: O3M_21325
   KEGG R08574

Genes: O3M_03775, O3M_21325, O3M_16415, O3M_23495, O3M_13930, O3M_19420, O3M_19415, O3M_11880, O3M_16630, O3M_24565